L-leucine degradation IV (Stickland reaction) in an organism or community that the file does not name
Subsystem of GCA_040096145.1 (dienerlab/2026_strain_course), a genome-scale metabolic model of an organism or community that the file does not name. It holds 3 reactions and 3 genes.

- 2-Oxoglutarate + L-Leucine <=> L-Glutamate + 4MOP in the cytosol. L-Leucine:2-oxoglutarate aminotransferase (EC 2.6.1.6, 2.6.1.42), encoded by JBBMFH010000002_1_30 or JBBMFH010000024_1_46 or JBBMFH010000030_1_14.
- 2-Oxoglutarate + L-Valine <=> L-Glutamate + 3-Methyl-2-oxobutanoate in the cytosol. L-Valine:2-oxoglutarate aminotransferase (EC 2.6.1.6, 2.6.1.42), encoded by JBBMFH010000002_1_30 or JBBMFH010000024_1_46 or JBBMFH010000030_1_14.
- 2-Oxoglutarate + L-Isoleucine <=> L-Glutamate + 3MOP in the cytosol. L-Isoleucine:2-oxoglutarate aminotransferase (EC 2.6.1.6, 2.6.1.42), encoded by JBBMFH010000002_1_30 or JBBMFH010000024_1_46 or JBBMFH010000030_1_14.